Biosynthesis of nucleotide sugars - Afipia carboxidovorans OM5 (Goettingen)
KEGG pathway ocg01250
Organism: Afipia carboxidovorans OM5 (Goettingen) (Prokaryotes > Bacteria > Alphaproteobacteria > Afipia)
Genes are placed on KEGG's reference pathway by orthology. The organism may not use every step.
Class: Pathway map

[UDP-MurNAc biosynthesis, Fru-6P => UDP-MurNAc (module M00995, complete in this genome)]
1. D-Fructose 6-phosphate => D-Glucosamine 6-phosphate. L-Glutamine + D-Fructose 6-phosphate <=> L-Glutamate + D-Glucosamine 6-phosphate (R00768, EC 2.6.1.16). Catalysed by glutamine---fructose-6-phosphate transaminase (isomerizing): glmS (OCA5_c18150).
2. D-Glucosamine 6-phosphate => alpha-D-Glucosamine 1-phosphate. alpha-D-Glucosamine 1-phosphate <=> D-Glucosamine 6-phosphate (R02060, EC 5.4.2.10). Catalysed by phosphoglucosamine mutase: glmM (OCA5_c09430).
3. alpha-D-Glucosamine 1-phosphate => N-Acetyl-alpha-D-glucosamine 1-phosphate. Acetyl-CoA + alpha-D-Glucosamine 1-phosphate <=> CoA + N-Acetyl-alpha-D-glucosamine 1-phosphate (R05332, EC 2.3.1.157). Catalysed by bifunctional UDP-N-acetylglucosamine pyrophosphorylase / glucosamine-1-phosphate N-acetyltransferase: glmU (OCA5_c18140).
4. N-Acetyl-alpha-D-glucosamine 1-phosphate => UDP-N-acetyl-alpha-D-glucosamine. UTP + N-Acetyl-alpha-D-glucosamine 1-phosphate <=> Diphosphate + UDP-N-acetyl-alpha-D-glucosamine (R00416, EC 2.7.7.23). Catalysed by bifunctional UDP-N-acetylglucosamine pyrophosphorylase / glucosamine-1-phosphate N-acetyltransferase: glmU.
5. UDP-N-acetyl-alpha-D-glucosamine => UDP-N-acetyl-3-(1-carboxyvinyl)-D-glucosamine. Phosphoenolpyruvate + UDP-N-acetyl-alpha-D-glucosamine <=> UDP-N-acetyl-3-(1-carboxyvinyl)-D-glucosamine + Orthophosphate (R00660, EC 2.5.1.7). Catalysed by UDP-N-acetylglucosamine 1-carboxyvinyltransferase: murA (OCA5_c32220).
6. UDP-N-acetyl-3-(1-carboxyvinyl)-D-glucosamine => UDP-N-acetylmuramate. UDP-N-acetylmuramate + NAD+ <=> UDP-N-acetyl-3-(1-carboxyvinyl)-D-glucosamine + NADH + H+ (R03191, EC 1.3.1.98). Catalysed by UDP-N-acetylmuramate dehydrogenase: murB (OCA5_c27240). Alternatively: UDP-N-acetylmuramate + NADP+ <=> UDP-N-acetyl-3-(1-carboxyvinyl)-D-glucosamine + NADPH + H+ (R03192, EC 1.3.1.98). Catalysed by UDP-N-acetylmuramate dehydrogenase: murB.

[ADP-LDmanHep biosynthesis, sedoheptulose-7P => ADP-LDmanHep (module M00064, complete in this genome)]
1. Sedoheptulose 7-phosphate <=> D-glycero-beta-D-manno-Heptose 7-phosphate (R05645, EC 5.3.1.28). Catalysed by D-sedoheptulose 7-phosphate isomerase: gmhA (OCA5_c26440), gmhA (OCA5_pHCG300700).
2. D-glycero-beta-D-manno-Heptose 7-phosphate => D-glycero-beta-D-manno-Heptose 1,7-bisphosphate. ATP + D-glycero-beta-D-manno-Heptose 7-phosphate <=> ADP + D-glycero-beta-D-manno-Heptose 1,7-bisphosphate (R05646, EC 2.7.1.167). Catalysed by D-beta-D-heptose 7-phosphate kinase / D-beta-D-heptose 1-phosphate adenosyltransferase: hldE (OCA5_c26410).
3. D-glycero-beta-D-manno-Heptose 1,7-bisphosphate => D-glycero-beta-D-manno-Heptose 1-phosphate. D-glycero-beta-D-manno-Heptose 1,7-bisphosphate + H2O <=> D-glycero-beta-D-manno-Heptose 1-phosphate + Orthophosphate (R05647, EC 3.1.3.82). Catalysed by D-glycero-D-manno-heptose 1,7-bisphosphate phosphatase: gmhB (OCA5_c26450).
4. D-glycero-beta-D-manno-Heptose 1-phosphate => ADP-D-glycero-beta-D-manno-heptose. ATP + D-glycero-beta-D-manno-Heptose 1-phosphate <=> Diphosphate + ADP-D-glycero-beta-D-manno-heptose (R05644, EC 2.7.7.70). Catalysed by D-beta-D-heptose 7-phosphate kinase / D-beta-D-heptose 1-phosphate adenosyltransferase: hldE.
5. ADP-D-glycero-beta-D-manno-heptose <=> ADP-L-glycero-beta-D-manno-heptose (R05176, EC 5.1.3.20). Catalysed by ADP-L-glycero-D-manno-heptose 6-epimerase: hldD (OCA5_c26420).

[dTDP-L-Rha biosynthesis, Glc-1P => dTDP-L-Rha (module M00793, complete in this genome)]
1. D-Glucose 1-phosphate => dTDP-glucose. dTTP + D-Glucose 1-phosphate <=> Diphosphate + dTDP-glucose (R02328, EC 2.7.7.24). Catalysed by glucose-1-phosphate thymidylyltransferase: rfbA (OCA5_c33920).
2. dTDP-glucose => dTDP-4-oxo-6-deoxy-D-glucose. dTDP-glucose <=> dTDP-4-oxo-6-deoxy-D-glucose + H2O (R06513, EC 4.2.1.46). Catalysed by dTDP-glucose 4,6-dehydratase: rfbB (OCA5_c33900).
3. dTDP-4-oxo-6-deoxy-D-glucose <=> dTDP-4-dehydro-beta-L-rhamnose (R06514, EC 5.1.3.13). Catalysed by dTDP-4-dehydrorhamnose 3,5-epimerase: rfbC1 (OCA5_c33250), rfbC2 (OCA5_c33930).
4. dTDP-4-dehydro-beta-L-rhamnose => dTDP-L-rhamnose. dTDP-L-rhamnose + NADP+ <=> dTDP-4-dehydro-beta-L-rhamnose + NADPH + H+ (R02777, EC 1.1.1.133). Catalysed by dTDP-4-dehydrorhamnose reductase: rfbD (OCA5_c33910).

[UDP-Glc biosynthesis, Glc => UDP-Glc (module M00549, complete in this genome)]
1. alpha-D-Glucose => alpha-D-Glucose 6-phosphate. ATP + alpha-D-Glucose <=> ADP + alpha-D-Glucose 6-phosphate (R01786, EC 2.7.1.2). Catalysed by glucokinase: glk (OCA5_c26230).
2. alpha-D-Glucose 6-phosphate => D-Glucose 1-phosphate. D-Glucose 1-phosphate <=> alpha-D-Glucose 6-phosphate (R00959, EC 5.4.2.2). Catalysed by phosphomannomutase / phosphoglucomutase: algC (OCA5_c05810).
3. D-Glucose 1-phosphate => UDP-glucose. UTP + D-Glucose 1-phosphate <=> Diphosphate + UDP-glucose (R00289, EC 2.7.7.9). Catalysed by UTP--glucose-1-phosphate uridylyltransferase: galU (OCA5_c30220).

[GDP-Man biosynthesis, Fru-6P => GDP-Man (module M01000, complete in this genome)]
1. D-Fructose 6-phosphate <=> D-Mannose 6-phosphate. D-Mannose 6-phosphate <=> D-Fructose 6-phosphate (R00772, EC 5.3.1.8). Catalysed by mannose-1-phosphate guanylyltransferase / mannose-6-phosphate isomerase: manC1 (OCA5_c19080), manC2 (OCA5_c26380).
2. D-Mannose 6-phosphate <=> D-Mannose 1-phosphate (R01818, EC 5.4.2.8). Catalysed by phosphomannomutase / phosphoglucomutase: algC.
3. D-Mannose 1-phosphate => GDP-mannose. GTP + D-Mannose 1-phosphate <=> Diphosphate + GDP-mannose (R00885, EC 2.7.7.13). Catalysed by mannose-1-phosphate guanylyltransferase / mannose-6-phosphate isomerase: manC1, manC2.

[UDP-GlcA/GalA biosynthesis, UDP-Glc => UDP-GlcA => UDP-GalA (module M00999, complete in this genome)]
1. UDP-glucose => UDP-glucuronate. UDP-glucose + H2O + 2 NAD+ <=> UDP-glucuronate + 2 NADH + 2 H+ (R00286, EC 1.1.1.22). Catalysed by UDPglucose 6-dehydrogenase: rkpK1 (OCA5_c05770), rkpK2 (OCA5_c19070).
2. UDP-glucuronate <=> UDP-D-galacturonate (R01385, EC 5.1.3.6). Catalysed by UDP-glucuronate 4-epimerase: OCA5_c26390.

[CMP-KDO biosynthesis, ribulose-5P => CMP-KDO (module M00063, partly present)]
1. D-Ribulose 5-phosphate => D-Arabinose 5-phosphate. D-Arabinose 5-phosphate <=> D-Ribulose 5-phosphate (R01530, EC 5.3.1.13). Catalysed by arabinose-5-phosphate isomerase: OCA5_c30290.
2. D-Arabinose 5-phosphate => 3-Deoxy-D-manno-octulosonate 8-phosphate. 3-Deoxy-D-manno-octulosonate 8-phosphate + Orthophosphate <=> Phosphoenolpyruvate + D-Arabinose 5-phosphate + H2O (R03254, EC 2.5.1.55). Catalysed by 2-dehydro-3-deoxyphosphooctonate aldolase (KDO 8-P synthase): kdsA (OCA5_c17380).
3. 3-Deoxy-D-manno-octulosonate 8-phosphate => 3-Deoxy-D-manno-octulosonate. Reaction R03350. No gene is listed for this step.
4. 3-Deoxy-D-manno-octulosonate => CMP-3-deoxy-D-manno-octulosonate. CTP + 3-Deoxy-D-manno-octulosonate <=> Diphosphate + CMP-3-deoxy-D-manno-octulosonate (R03351, EC 2.7.7.38). Catalysed by 3-deoxy-manno-octulosonate cytidylyltransferase (CMP-KDO synthetase): kdsB (OCA5_c06970).

[UDP-MurNAc biosynthesis, anhMurNAc => UDP-MurNAc (module M00996, partly present)]
1. 1,6-Anhydro-N-acetyl-beta-muramate => N-Acetylmuramic acid 6-phosphate. ATP + 1,6-Anhydro-N-acetyl-beta-muramate + H2O <=> ADP + N-Acetylmuramic acid 6-phosphate (R12755, EC 2.7.1.170). Catalysed by anhydro-N-acetylmuramic acid kinase: anmK (OCA5_c20290).
2. N-Acetylmuramic acid 6-phosphate => N-Acetylmuramate. Reaction R11785. No gene is listed for this step.
3. N-Acetylmuramate => N-Acetylmuramic acid alpha-1-phosphate. N-Acetylmuramate + ATP <=> N-Acetylmuramic acid alpha-1-phosphate + ADP (R11024, EC 2.7.1.221). Catalysed by N-acetylmuramate 1-kinase: OCA5_c00480.
4. N-Acetylmuramic acid alpha-1-phosphate => UDP-N-acetylmuramate. N-Acetylmuramic acid alpha-1-phosphate + UTP <=> UDP-N-acetylmuramate + Diphosphate (R11025, EC 2.7.7.99). Catalysed by N-acetyl-alpha-D-muramate 1-phosphate uridylyltransferase: OCA5_c00500.

[GDP-DDmanHep biosynthesis, sedoheptulose-7P => GDP-DDmanHep (module M01028, partly present)]
1. Sedoheptulose 7-phosphate <=> D-glycero-alpha-D-manno-Heptose 7-phosphate (R09769, EC 5.3.1.28). Catalysed by D-sedoheptulose 7-phosphate isomerase: gmhA.
2. D-glycero-alpha-D-manno-Heptose 7-phosphate => D-glycero-alpha-D-manno-Heptose 1,7-bisphosphate. Reaction R09770. No gene is listed for this step.
3. D-glycero-alpha-D-manno-Heptose 1,7-bisphosphate => D-glycero-alpha-D-manno-Heptose 1-phosphate. D-glycero-alpha-D-manno-Heptose 1,7-bisphosphate + H2O <=> D-glycero-alpha-D-manno-Heptose 1-phosphate + Orthophosphate (R09771, EC 3.1.3.83). Catalysed by D-glycero-D-manno-heptose 1,7-bisphosphate phosphatase: gmhB.
4. D-glycero-alpha-D-manno-Heptose 1-phosphate => GDP-D-glycero-alpha-D-manno-heptose. Reaction R09772. No gene is listed for this step.

[Further reactions]
* D-Glucose 1-phosphate => CDP-glucose. CTP + D-Glucose 1-phosphate <=> Diphosphate + CDP-glucose (R00956, EC 2.7.7.33). Catalysed by glucose-1-phosphate cytidylyltransferase: rfbF (OCA5_c33270).
* UDP-2-acetamido-2-deoxy-alpha-D-ribo-hex-3-uluronate => UDP-2-acetamido-3-amino-2,3-dideoxy-alpha-D-glucuronate. UDP-2-acetamido-2-deoxy-alpha-D-ribo-hex-3-uluronate + L-Glutamate <=> UDP-2-acetamido-3-amino-2,3-dideoxy-alpha-D-glucuronate + 2-Oxoglutarate (R10141, EC 2.6.1.98). Catalysed by UDP-2-acetamido-2-deoxy-ribo-hexuluronate aminotransferase: OCA5_c26360.
* GDP-4-amino-4,6-dideoxy-alpha-D-mannose => GDP-4-acetamido-4,6-dideoxy-alpha-D-mannose. Acetyl-CoA + GDP-4-amino-4,6-dideoxy-alpha-D-mannose <=> CoA + GDP-4-acetamido-4,6-dideoxy-alpha-D-mannose (R10514, EC 2.3.1.227). Catalysed by GDP-perosamine N-acetyltransferase: OCA5_c14770.
* UDP-glucose <=> UDP-alpha-D-galactose (R00291, EC 5.1.3.2). Catalysed by UDP-glucose 4-epimerase: galE (OCA5_c26470).
* alpha-D-Glucose 6-phosphate <=> D-Fructose 6-phosphate (R13199, EC 5.3.1.9). Catalysed by transaldolase / glucose-6-phosphate isomerase: tal (OCA5_c28910).
* N-Acetyl-D-glucosamine => N-Acetyl-alpha-D-glucosamine 1-phosphate. N-Acetyl-D-glucosamine + ATP <=> N-Acetyl-alpha-D-glucosamine 1-phosphate + ADP (R08968, EC 2.7.1.162, 2.7.1.-). Catalysed by N-acetylmuramate 1-kinase: OCA5_c00480.

[Modules complete in this genome]
* ADP-LDmanHep biosynthesis, sedoheptulose-7P => ADP-LDmanHep (M00064)
* UDP-Glc biosynthesis, Glc => UDP-Glc (M00549)
* dTDP-L-Rha biosynthesis, Glc-1P => dTDP-L-Rha (M00793)
* UDP-GlcNAc biosynthesis, prokaryotes, Fru-6P => UDP-GlcNAc (M00909)
* UDP-MurNAc biosynthesis, Fru-6P => UDP-MurNAc (M00995)
* UDP-GlcA/GalA biosynthesis, UDP-Glc => UDP-GlcA => UDP-GalA (M00999)
* GDP-Man biosynthesis, Fru-6P => GDP-Man (M01000)
